Glycerolipid metabolism - Limnohabitans sp. TEGF004
KEGG pathway limt00561
Organism: Limnohabitans sp. TEGF004 (Prokaryotes > Bacteria > Betaproteobacteria > Limnohabitans)
The steps and any description are KEGG's general ones. This genome's genes are matched to them by orthology.
Only part of this genome's gene assignments is listed here.
Class: Metabolism > Lipid metabolism

[Reactions]
- Acyl-[acyl-carrier protein] => Acyl phosphate. Acyl-[acyl-carrier protein] + Orthophosphate <=> Acyl phosphate + Acyl-carrier protein (R12240, EC 2.3.1.274). Catalysed by phosphate acyltransferase: plsX (LTEGF4_20160).
